# Cobalamin transport and metabolism - Ralstonia pickettii 12J
KEGG pathway rpi04980
Organism: Ralstonia pickettii 12J (Prokaryotes > Bacteria > Betaproteobacteria > Ralstonia)
Derived from the reference map by orthology, which does not show that the pathway is active here.
Class: Organismal Systems > Digestive system

Interactions and regulation (reference wiring, genes placed by orthology):
* Key: -> activation, -| inhibition, => induced expression, =| repressed expression, --- binding, -+- dissociation, ..> indirect effect, -/- lost interaction, ... state change.
* Rpic_2899 [MMAB] -> Cob(II)alamin (binding/association)

Genes:
* Rpic_2899: ATP/cobalamin adenosyltransferase [K00798; EC 2.5.1.17]
* Rpic_0147: methionine synthase [K00548; EC 2.1.1.13]
* Rpic_0149: homocysteine S-methyltransferase [K00548; EC 2.1.1.13]
